Nicotinate and nicotinamide metabolism in Gardnerella vaginalis 315-A
Subsystem of 879307.3 (emmamglass/Gardnerella_Pangenome), a genome-scale metabolic model of Gardnerella vaginalis 315-A. It holds 12 reactions and 13 genes.
The model file names no subsystems; reactions are grouped by the subsystem or pathway that their identifiers have in BiGG, VMH, KEGG or MetaCyc, so a group may be only a fragment of its pathway.
Gene identifiers with a prefix, such as gvg:HMPREF0421_20594, appear to be sequence matches in KEGG and can belong to other species.

1. Rxnbwi-19.X (rxn38696_c), EC 2.7.1.23
   ATP + NAD <-> NADP + ADP + H+  (cytosol)
   Genes: gvg:HMPREF0421_20594

2. NAD diphosphatase (rxn38181_c), EC 3.6.1.22, 3.6.1.9
   H2O + NAD -> AMP + 2 H+ + Nicotinamide ribonucleotide  (cytosol)
   Genes: poc:NCTC13071_01717

3. Nicotinamide-D-ribonucleotide amidohydrolase (rxn01669_c), EC 3.5.1.42
   Nicotinamide ribonucleotide + H2O <-> NH3 + Nicotinate ribonucleotide  (cytosol)
   Genes: gvg:HMPREF0421_20869

4. Nicotinate Phosphoribosyltransferase (rxn31946_c), EC 2.4.2.11
   Nicotinate ribonucleotide + PPi <-> PRPP + Niacin  (cytosol)
   Genes: aaxa:NCTC10138_01451 or gvh:HMPREF9231_0401

5. Nicotinamidase (rxn38280_c), EC 3.5.1.19, 3.5.1.4
   Nicotinamide + H2O <-> Niacin + NH3  (cytosol)
   Genes: tep:TepRe1_1603

6. Nicotinate D-ribonucleotide phosphohydrolase (rxn02400_c), EC 3.1.3.5
   H2O + Nicotinate ribonucleotide -> Nicotinate D-ribonucleoside + Phosphate  (cytosol)
   Genes: bih:BIP78_1623

7. Deamino-NAD+ nucleotidohydrolase (rxn02154_c), EC 3.6.1.22, 3.6.1.9
   Deamido-NAD + H2O <-> AMP + 2 H+ + Nicotinate ribonucleotide  (cytosol)
   Genes: poc:NCTC13071_01717

8. Atp:Nicotinamide-Nucleotide Adenylyltransferase, Nucleus (rxn35310_c), EC 2.7.7.1, 2.7.7.18
   ATP + Nicotinate ribonucleotide -> PPi + Deamido-NAD  (cytosol)
   Genes: mul:MUL_3692 or gvh:HMPREF9231_0707

9. Nad(+) Synthase (Glutamine-Hydrolysing) (rxn33083_c), EC 6.3.5.1
   H2O + ATP + L-Glutamine + Deamido-NAD -> NAD + PPi + AMP + L-Glutamate + 2 H+  (cytosol)
   Genes: gvg:HMPREF0421_20632

10. Nicotinamide ribonucleotide phosphohydrolase (rxn30860_c), EC 3.1.3.5
   H2O + Nicotinamide ribonucleotide <-> Phosphate + N-Ribosylnicotinamide  (cytosol)
   Genes: bih:BIP78_1623

11. N-ribosylnicotinamide ribohydrolase (rxn15165_c), EC 3.2.2.-, 3.2.2.1
   N-Ribosylnicotinamide + H2O -> H+ + Nicotinamide + beta-D-Ribofuranose  (cytosol)
   Genes: gvg:HMPREF0421_21146 or gvh:HMPREF9231_1032 or tta:Theth_1215

12. Atp:Nicotinamide-Nucleotide Adenylyltransferase, Nucleus (rxn35311_c), EC 2.7.7.1, 2.7.7.18
   ATP + Nicotinamide ribonucleotide <-> NAD + PPi  (cytosol)
   Genes: mul:MUL_3692 or gvh:HMPREF9231_0707